Histidine metabolism in Neisseria meningitidis
Subsystem of 487.517 (emmamglass/Bacterial_Pathogens_GENRE_Database), a genome-scale metabolic model of Neisseria meningitidis. It holds 9 reactions and 12 genes.
The model file names no subsystems; reactions are grouped by the subsystem or pathway that their identifiers have in BiGG, VMH, KEGG or MetaCyc, so a group may be only a fragment of its pathway.
Gene identifiers with a prefix, such as nme:NMB1579, appear to be sequence matches in KEGG and can belong to other species.

reaction | equation | compartment | EC | gene rule | PMID
rxn19213_c: Phosphoribosyladenosine Triphosphate:Pyrophosphate Phosphoribosyltransferase | ATP + PRPP => PPi + H+ + Phosphoribosyl-ATP | cytosol | 2.4.2.17 | nme:NMB1579 or nma:NMA1023 | -
rxn19898_c: Phosphoribosyl-Atp Pyrophosphatase | Phosphoribosyl-ATP + H2O => Phosphoribosyl-AMP + PPi + 2 H+ | cytosol | 3.6.1.31 | nmw:NMAA_0456 or vff:VITFI_CDS0187 | -
rxn30697_c: 1-(5-phospho-D-ribosyl)-AMP 1,6-hydrolase | H2O + Phosphoribosyl-AMP <=> phosphoribosylformiminoaicar-phosphate | cytosol | 3.5.4.19 | nma:NMA0837 or vff:VITFI_CDS0187 | -
rxn20608_c: 1-(5-Phosphoribosyl)-5-[(5-Phosphoribosylamino)Methylideneamino]Imidazole-4-Carboxamide Ketol-Isomerase | phosphoribosylformiminoaicar-phosphate <=> phosphoribulosylformimino-AICAR-phosphate | cytosol | 5.3.1.16 | nmw:NMAA_0479 | -
rxn19830_c: GLUTAMIDOTRANS-RXN | phosphoribulosylformimino-AICAR-phosphate + L-Glutamine => L-Glutamate + H+ + D-erythro-imidazol-glycerol-phosphate + AICAR | cytosol | 2.4.2.-, 4.1.3.-, 4.3.2.10 | nmz:NMBNZ0533_0671 or nmw:NMAA_0480 or rsy:RSUY_05230 | -
rxn38148_c: 5-Amino-2-oxopentanoate:2-oxoglutarate aminotransferase | L-Glutamate + imidazole acetol-phosphate <=> L-histidinol-phosphate + 2-Oxoglutarate | cytosol | 2.6.1.9 | nmw:NMAA_1263 | -
rxn30708_c: D-erythro-1-(Imidazol-4-yl)glycerol 3-phosphate hydro-lyase | D-erythro-imidazol-glycerol-phosphate => imidazole acetol-phosphate + H2O | cytosol | 4.2.1.19 | nmp:NMBB_1813 | -
rxn19896_c: Histidinol dehydrogenase | L-Histidinol + NAD <=> NADH + H+ + L-Histidinal | cytosol | 1.1.1.23 | nme:NMB1581 | -
rxn19892_c: Histidinal dehydrogenase | L-Histidinal + H2O + NAD <=> L-Histidine + NADH + 2 H+ | cytosol | 1.1.1.23 | nme:NMB1581 | -

Genes: nmp:NMBB_1813, nmw:NMAA_1263, nmz:NMBNZ0533_0671, nmw:NMAA_0480, rsy:RSUY_05230, nmw:NMAA_0456, vff:VITFI_CDS0187, nme:NMB1579, nma:NMA1023, nme:NMB1581, nma:NMA0837, nmw:NMAA_0479